# Biosynthesis of cofactors - Aeromicrobium senzhongii
KEGG pathway asez01240
Organism: Aeromicrobium senzhongii (Prokaryotes > Bacteria > Actinomycetota > Aeromicrobium)
Projected from a reference pathway through KEGG orthologs, so not all of it need apply to this organism.
Class: Pathway map

[Heme biosynthesis, bacteria, glutamyl-tRNA => coproporphyrin III => heme (module M00926, complete in this genome)]
(1) L-Glutamyl-tRNA(Glu) => (S)-4-Amino-5-oxopentanoate. L-Glutamyl-tRNA(Glu) + NADPH + H+ <=> (S)-4-Amino-5-oxopentanoate + tRNA(Glu) + NADP+ (R04109, EC 1.2.1.70). Catalysed by glutamyl-tRNA reductase: H9L21_01935.
(2) (S)-4-Amino-5-oxopentanoate => 5-Aminolevulinate. 5-Aminolevulinate <=> (S)-4-Amino-5-oxopentanoate (R02272, EC 5.4.3.8). Catalysed by glutamate-1-semialdehyde 2,1-aminomutase: hemL (H9L21_01955).
(3) 5-Aminolevulinate => Porphobilinogen. 2 5-Aminolevulinate <=> Porphobilinogen + 2 H2O (R00036, EC 4.2.1.24). Catalysed by porphobilinogen synthase: hemB (H9L21_01950).
(4) Porphobilinogen => Hydroxymethylbilane. 4 Porphobilinogen + H2O <=> Hydroxymethylbilane + 4 Ammonia (R00084, EC 2.5.1.61). Catalysed by hydroxymethylbilane synthase: hemC (H9L21_01940).
(5) Hydroxymethylbilane => Uroporphyrinogen III. Hydroxymethylbilane <=> Uroporphyrinogen III + H2O (R03165, EC 4.2.1.75). Catalysed by uroporphyrinogen III methyltransferase / synthase: H9L21_01945.
(6) Uroporphyrinogen III => Coproporphyrinogen III. Uroporphyrinogen III <=> Coproporphyrinogen III + 4 CO2 (R03197, EC 4.1.1.37). Catalysed by uroporphyrinogen decarboxylase: hemE (H9L21_06490).
(7) Coproporphyrinogen III => Coproporphyrin III. Coproporphyrinogen III + 3 Oxygen <=> Coproporphyrin III + 3 Hydrogen peroxide (R04178, EC 1.3.3.15). Catalysed by protoporphyrinogen/coproporphyrinogen III oxidase: hemG (H9L21_06495).
(8) Coproporphyrin III => Fe-coproporphyrin III. Fe-coproporphyrin III + 2 H+ <=> Coproporphyrin III + Fe2+ (R11329, EC 4.99.1.9). Catalysed by protoporphyrin/coproporphyrin ferrochelatase: H9L21_08825.
(9) Fe-coproporphyrin III => Heme. Fe-coproporphyrin III + 2 Hydrogen peroxide <=> Heme + 2 CO2 + 4 H2O (R11522, EC 1.3.98.5). Catalysed by hydrogen peroxide-dependent heme synthase: H9L21_06500.

[Siroheme biosynthesis, glutamyl-tRNA => siroheme (module M00846, complete in this genome)]
(1) L-Glutamyl-tRNA(Glu) => (S)-4-Amino-5-oxopentanoate. Reaction R04109 (H9L21_01935), as in step 1 of module M00926.
(2) (S)-4-Amino-5-oxopentanoate => 5-Aminolevulinate. Reaction R02272 (hemL), as in step 2 of module M00926.
(3) 5-Aminolevulinate => Porphobilinogen. Reaction R00036 (hemB), as in step 3 of module M00926.
(4) Porphobilinogen => Hydroxymethylbilane. Reaction R00084 (hemC), as in step 4 of module M00926.
(5) Hydroxymethylbilane => Uroporphyrinogen III. Reaction R03165 (H9L21_01945), as in step 5 of module M00926.
(6) Uroporphyrinogen III => Precorrin 2. 2 S-Adenosyl-L-methionine + Uroporphyrinogen III <=> 2 S-Adenosyl-L-homocysteine + Precorrin 2 (R03194, EC 2.1.1.107). Catalysed by uroporphyrin-III C-methyltransferase / precorrin-2 dehydrogenase / sirohydrochlorin ferrochelatase: cobA (H9L21_07865); uroporphyrinogen III methyltransferase / synthase: H9L21_01945.
(7) Precorrin 2 => Sirohydrochlorin. Precorrin 2 + NAD+ <=> Sirohydrochlorin + NADH + H+ (R03947, EC 1.3.1.76). Catalysed by uroporphyrin-III C-methyltransferase / precorrin-2 dehydrogenase / sirohydrochlorin ferrochelatase: cobA.
(8) Sirohydrochlorin => Siroheme. Siroheme + 2 H+ <=> Fe2+ + Sirohydrochlorin (R02864, EC 4.99.1.4). Catalysed by uroporphyrin-III C-methyltransferase / precorrin-2 dehydrogenase / sirohydrochlorin ferrochelatase: cobA.

[Tetrahydrofolate biosynthesis, GTP => THF (module M00126, complete in this genome)]
(1) GTP => Formamidopyrimidine nucleoside triphosphate. GTP + H2O <=> Formamidopyrimidine nucleoside triphosphate (R00428, EC 3.5.4.16). Catalysed by GTP cyclohydrolase IA: folE (H9L21_13525).
(2) Formamidopyrimidine nucleoside triphosphate => 2,5-Diaminopyrimidine nucleoside triphosphate. Formamidopyrimidine nucleoside triphosphate + H2O <=> 2,5-Diaminopyrimidine nucleoside triphosphate + Formate (R05046, EC 3.5.4.16). Catalysed by GTP cyclohydrolase IA: folE.
(3) 2,5-Diaminopyrimidine nucleoside triphosphate <=> 2,5-Diamino-6-(5'-triphosphoryl-3',4'-trihydroxy-2'-oxopentyl)-amino-4-oxopyrimidine (R05048, EC 3.5.4.16). Catalysed by GTP cyclohydrolase IA: folE.
(4) 2,5-Diamino-6-(5'-triphosphoryl-3',4'-trihydroxy-2'-oxopentyl)-amino-4-oxopyrimidine => 7,8-Dihydroneopterin 3'-triphosphate. 7,8-Dihydroneopterin 3'-triphosphate + H2O <=> 2,5-Diamino-6-(5'-triphosphoryl-3',4'-trihydroxy-2'-oxopentyl)-amino-4-oxopyrimidine (R04639, EC 3.5.4.16). Catalysed by GTP cyclohydrolase IA: folE.
(5) 7,8-Dihydroneopterin 3'-triphosphate => Dihydroneopterin phosphate. Reaction R04638. No gene is listed for this step.
(6) Dihydroneopterin phosphate => 7,8-Dihydroneopterin. Reaction R04621. No gene is listed for this step.
* Alternative to steps 5-6: 7,8-Dihydroneopterin 3'-triphosphate => 7,8-Dihydroneopterin. 7,8-Dihydroneopterin 3'-triphosphate + 3 H2O <=> 7,8-Dihydroneopterin + 3 Orthophosphate (R04620, EC 3.1.3.1). Catalysed by alkaline phosphatase: phoA (H9L21_12220).
(7) 7,8-Dihydroneopterin => 6-(Hydroxymethyl)-7,8-dihydropterin. 7,8-Dihydroneopterin <=> Glycolaldehyde + 6-(Hydroxymethyl)-7,8-dihydropterin (R03504, EC 4.1.2.25). Catalysed by 7,8-dihydroneopterin aldolase/epimerase/oxygenase: folB (H9L21_13510).
(8) 6-(Hydroxymethyl)-7,8-dihydropterin => 6-Hydroxymethyl-7,8-dihydropterin diphosphate. ATP + 6-(Hydroxymethyl)-7,8-dihydropterin <=> AMP + 6-Hydroxymethyl-7,8-dihydropterin diphosphate (R03503, EC 2.7.6.3). Catalysed by 2-amino-4-hydroxy-6-hydroxymethyldihydropteridine diphosphokinase: folK (H9L21_13505).
(9) From the product of step 7: 6-(Hydroxymethyl)-7,8-dihydropterin => Dihydropteroate. 6-(Hydroxymethyl)-7,8-dihydropterin + 4-Aminobenzoate <=> Dihydropteroate + H2O (R03066, EC 2.5.1.15). Catalysed by dihydropteroate synthase: folP (H9L21_02185), folP (H9L21_13520).
(10) From the product of step 8: 6-Hydroxymethyl-7,8-dihydropterin diphosphate => Dihydropteroate. 6-Hydroxymethyl-7,8-dihydropterin diphosphate + 4-Aminobenzoate <=> Diphosphate + Dihydropteroate (R03067, EC 2.5.1.15). Catalysed by dihydropteroate synthase: folP.
(11) Dihydropteroate => Dihydrofolate. ATP + Dihydropteroate + L-Glutamate <=> ADP + Orthophosphate + Dihydrofolate (R02237, EC 6.3.2.12, 6.3.2.17). Catalysed by dihydrofolate synthase / folylpolyglutamate synthase: H9L21_03685.
(12) Dihydrofolate <=> Tetrahydrofolate. Tetrahydrofolate + NAD+ <=> Dihydrofolate + NADH + H+ (R00936, EC 1.5.1.3). Catalysed by dihydrofolate reductase: H9L21_09310. Alternatively: Tetrahydrofolate + NADP+ <=> Dihydrofolate + NADPH + H+ (R00939, EC 1.5.1.3). Catalysed by dihydrofolate reductase: H9L21_09310.

[Pyrimidine ribonucleotide biosynthesis, UMP => UDP/UTP,CDP/CTP (module M00052, complete in this genome)]
(1) UMP <=> UDP. ATP + UMP <=> ADP + UDP (R00158, EC 2.7.4.22). Catalysed by uridylate kinase: H9L21_09590.
(2) UDP <=> UTP. ATP + UDP <=> ADP + UTP (R00156, EC 2.7.4.6). Catalysed by nucleoside-diphosphate kinase: ndk (H9L21_03730).
(3) UTP => CTP. ATP + UTP + Ammonia <=> ADP + Orthophosphate + CTP (R00571, EC 6.3.4.2). Catalysed by CTP synthase: H9L21_09770. Alternatively: ATP + UTP + L-Glutamine + H2O <=> ADP + Orthophosphate + CTP + L-Glutamate (R00573, EC 6.3.4.2). Catalysed by CTP synthase: H9L21_09770.
(4) CTP <=> CDP. ATP + CDP <=> ADP + CTP (R00570, EC 2.7.4.6). Catalysed by nucleoside-diphosphate kinase: ndk.

[NAD biosynthesis, aspartate => quinolinate => NAD (module M00115, complete in this genome)]
(1) L-Aspartate => Iminoaspartate. L-Aspartate + Oxygen <=> Iminoaspartate + Hydrogen peroxide (R00481, EC 1.4.3.16). Catalysed by L-aspartate oxidase: nadB (H9L21_10230).
(2) Iminoaspartate => Quinolinate. Quinolinate + 2 H2O + Orthophosphate <=> Iminoaspartate + Glycerone phosphate (R04292, EC 2.5.1.72). Catalysed by quinolinate synthase: nadA (H9L21_10235).
(3) Quinolinate => Nicotinate D-ribonucleotide. Nicotinate D-ribonucleotide + Diphosphate + CO2 <=> Quinolinate + 5-Phospho-alpha-D-ribose 1-diphosphate (R03348, EC 2.4.2.19). Catalysed by nicotinate-nucleotide pyrophosphorylase (carboxylating): H9L21_10225.
(4) Nicotinate D-ribonucleotide => Deamino-NAD+. ATP + Nicotinate D-ribonucleotide <=> Diphosphate + Deamino-NAD+ (R03005, EC 2.7.7.18). Catalysed by nicotinate-nucleotide adenylyltransferase: H9L21_04505.
(5) Deamino-NAD+ => NAD+. ATP + Deamino-NAD+ + L-Glutamine + H2O <=> AMP + Diphosphate + NAD+ + L-Glutamate (R00257, EC 6.3.5.1). Catalysed by NAD+ synthase (glutamine-hydrolysing): H9L21_05520.

[Coenzyme A biosynthesis, pantothenate => CoA (module M00120, complete in this genome)]
(1) Pantothenate => D-4'-Phosphopantothenate. ATP + Pantothenate <=> ADP + D-4'-Phosphopantothenate (R03018, EC 2.7.1.33). Catalysed by type I pantothenate kinase: H9L21_02950; type III pantothenate kinase: H9L21_01720.
(2) D-4'-Phosphopantothenate => (R)-4'-Phosphopantothenoyl-L-cysteine. CTP + D-4'-Phosphopantothenate + L-Cysteine <=> CMP + Diphosphate + (R)-4'-Phosphopantothenoyl-L-cysteine (R04231, EC 6.3.2.5). Catalysed by phosphopantothenoylcysteine decarboxylase / phosphopantothenate---cysteine ligase: coaBC (H9L21_07100).
(3) (R)-4'-Phosphopantothenoyl-L-cysteine => Pantetheine 4'-phosphate. (R)-4'-Phosphopantothenoyl-L-cysteine <=> Pantetheine 4'-phosphate + CO2 (R03269, EC 4.1.1.36). Catalysed by phosphopantothenoylcysteine decarboxylase / phosphopantothenate---cysteine ligase: coaBC.
(4) Pantetheine 4'-phosphate => Dephospho-CoA. ATP + Pantetheine 4'-phosphate <=> Diphosphate + Dephospho-CoA (R03035, EC 2.7.7.3). Catalysed by pantetheine-phosphate adenylyltransferase: coaD (H9L21_05285).
(5) Dephospho-CoA => CoA. ATP + Dephospho-CoA <=> ADP + CoA (R00130, EC 2.7.1.24). Catalysed by dephospho-CoA kinase: H9L21_08985.

[Adenine ribonucleotide biosynthesis, IMP => ADP,ATP (module M00049, complete in this genome)]
(1) IMP => N6-(1,2-Dicarboxyethyl)-AMP. GTP + IMP + L-Aspartate <=> GDP + Orthophosphate + N6-(1,2-Dicarboxyethyl)-AMP (R01135, EC 6.3.4.4). Catalysed by adenylosuccinate synthase: H9L21_01140.
(2) N6-(1,2-Dicarboxyethyl)-AMP => AMP. N6-(1,2-Dicarboxyethyl)-AMP <=> Fumarate + AMP (R01083, EC 4.3.2.2). Catalysed by adenylosuccinate lyase: H9L21_01185.
(3) AMP => ADP. ATP + AMP <=> 2 ADP (R00127, EC 2.7.4.3). Catalysed by adenylate kinase: H9L21_02450.
(4) ADP => ATP. ATP + NDP <=> ADP + Nucleoside triphosphate (R00331, EC 2.7.4.6). Catalysed by nucleoside-diphosphate kinase: ndk.

[Lipoic acid biosynthesis, plants and bacteria, octanoyl-ACP => dihydrolipoyl-E2/H (module M00881, complete in this genome)]
(1) Octanoyl-[acp] => [Lipoyl-carrier protein E2]-N6-octanoyl-L-lysine. Octanoyl-[acp] + Lipoyl-carrier protein E2 <=> [Lipoyl-carrier protein E2]-N6-octanoyl-L-lysine + Acyl-carrier protein (R12427, EC 2.3.1.181). Catalysed by lipoyl(octanoyl) transferase: lipB (H9L21_05710).
(2) [Lipoyl-carrier protein E2]-N6-octanoyl-L-lysine => Enzyme N6-(dihydrolipoyl)lysine. [Lipoyl-carrier protein E2]-N6-octanoyl-L-lysine + [Fe-S] cluster scaffold protein carrying a [4Fe-4S]2+ cluster + 2 S-Adenosyl-L-methionine + 2 Reduced [2Fe-2S] ferredoxin + 8 H+ <=> Enzyme N6-(dihydrolipoyl)lysine + [Fe-S] cluster scaffold protein + 2 Hydrogen sulfide + 4 Fe2+ + 2 L-Methionine + 2 5'-Deoxyadenosine + 2 Oxidized [2Fe-2S] ferredoxin (R12423, EC 2.8.1.8). Catalysed by lipoyl synthase: lipA (H9L21_05700).
(3) From the substrate of step 1: Octanoyl-[acp] => [Glycine cleavage system H]-N6-octanoyl-L-lysine. Octanoyl-[acp] + Glycine cleavage system H <=> [Glycine cleavage system H]-N6-octanoyl-L-lysine + Acyl-carrier protein (R12428, EC 2.3.1.181). Catalysed by lipoyl(octanoyl) transferase: lipB.
(4) [Glycine cleavage system H]-N6-octanoyl-L-lysine => Dihydrolipoylprotein. [Glycine cleavage system H]-N6-octanoyl-L-lysine + [Fe-S] cluster scaffold protein carrying a [4Fe-4S]2+ cluster + 2 S-Adenosyl-L-methionine + 2 Reduced [2Fe-2S] ferredoxin + 8 H+ <=> Dihydrolipoylprotein + [Fe-S] cluster scaffold protein + 2 Hydrogen sulfide + 4 Fe2+ + 2 L-Methionine + 2 5'-Deoxyadenosine + 2 Oxidized [2Fe-2S] ferredoxin (R12424, EC 2.8.1.8). Catalysed by lipoyl synthase: lipA.

[Heme biosynthesis, plants and bacteria, glutamate => heme (module M00121, partly present)]
(1) L-Glutamate => L-Glutamyl-tRNA(Glu). tRNA(Glu) + L-Glutamate + ATP <=> L-Glutamyl-tRNA(Glu) + Diphosphate + AMP (R05578, EC 6.1.1.17). Catalysed by glutamyl-tRNA synthetase: gluQRS (H9L21_01520), H9L21_05095.
(2) L-Glutamyl-tRNA(Glu) => (S)-4-Amino-5-oxopentanoate. Reaction R04109 (H9L21_01935), as in step 1 of module M00926.
(3) (S)-4-Amino-5-oxopentanoate => 5-Aminolevulinate. Reaction R02272 (hemL), as in step 2 of module M00926.
(4) 5-Aminolevulinate => Porphobilinogen. Reaction R00036 (hemB), as in step 3 of module M00926.
(5) Porphobilinogen => Hydroxymethylbilane. Reaction R00084 (hemC), as in step 4 of module M00926.
(6) Hydroxymethylbilane => Uroporphyrinogen III. Reaction R03165 (H9L21_01945), as in step 5 of module M00926.
(7) Uroporphyrinogen III => Coproporphyrinogen III. Reaction R03197 (hemE), as in step 6 of module M00926.
(8) Coproporphyrinogen III => Protoporphyrinogen IX. Reaction R03220 or R06895. No gene is listed for this step.
(9) Protoporphyrinogen IX => Protoporphyrin. Protoporphyrinogen IX + 3 Oxygen <=> Protoporphyrin + 3 Hydrogen peroxide (R03222, EC 1.3.3.4). Catalysed by protoporphyrinogen/coproporphyrinogen III oxidase: hemG.
(10) Protoporphyrin => Heme. Protoporphyrin + Fe2+ <=> Heme + 2 H+ (R00310, EC 4.98.1.1). Catalysed by protoporphyrin/coproporphyrin ferrochelatase: H9L21_08825.

[Riboflavin biosynthesis, plants and bacteria, GTP => riboflavin/FMN/FAD (module M00125, partly present)]
(1) GTP => 2,5-Diamino-6-(5-phospho-D-ribosylamino)pyrimidin-4(3H)-one. GTP + 4 H2O <=> Formate + 2,5-Diamino-6-(5-phospho-D-ribosylamino)pyrimidin-4(3H)-one + 2 Orthophosphate (R00425, EC 3.5.4.25). Catalysed by 3,4-dihydroxy 2-butanone 4-phosphate synthase / GTP cyclohydrolase II: H9L21_07140.
(2) 2,5-Diamino-6-(5-phospho-D-ribosylamino)pyrimidin-4(3H)-one => 5-Amino-6-(5'-phosphoribosylamino)uracil. 2,5-Diamino-6-(5-phospho-D-ribosylamino)pyrimidin-4(3H)-one + H2O <=> 5-Amino-6-(5'-phosphoribosylamino)uracil + Ammonia (R03459, EC 3.5.4.26). Catalysed by diaminohydroxyphosphoribosylaminopyrimidine deaminase / 5-amino-6-(5-phosphoribosylamino)uracil reductase: ribD (H9L21_07130).
(3) 5-Amino-6-(5'-phosphoribosylamino)uracil => 5-Amino-6-(5'-phospho-D-ribitylamino)uracil. 5-Amino-6-(5'-phospho-D-ribitylamino)uracil + NADP+ <=> 5-Amino-6-(5'-phosphoribosylamino)uracil + NADPH + H+ (R03458, EC 1.1.1.193). Catalysed by diaminohydroxyphosphoribosylaminopyrimidine deaminase / 5-amino-6-(5-phosphoribosylamino)uracil reductase: ribD.
(4) 5-Amino-6-(5'-phospho-D-ribitylamino)uracil => 5-Amino-6-(1-D-ribitylamino)uracil. Reaction R07280. No gene is listed for this step.
(5) New starting compound: D-Ribulose 5-phosphate => L-3,4-Dihydroxybutan-2-one 4-phosphate. D-Ribulose 5-phosphate <=> L-3,4-Dihydroxybutan-2-one 4-phosphate + Formate (R07281, EC 4.1.99.12). Catalysed by 3,4-dihydroxy 2-butanone 4-phosphate synthase / GTP cyclohydrolase II: H9L21_07140.
(6) 5-Amino-6-(1-D-ribitylamino)uracil + L-3,4-Dihydroxybutan-2-one 4-phosphate => 6,7-Dimethyl-8-(D-ribityl)lumazine. 5-Amino-6-(1-D-ribitylamino)uracil + L-3,4-Dihydroxybutan-2-one 4-phosphate <=> 6,7-Dimethyl-8-(D-ribityl)lumazine + 2 H2O + Orthophosphate (R04457, EC 2.5.1.78). Catalysed by 6,7-dimethyl-8-ribityllumazine synthase: H9L21_07145.
(7) 6,7-Dimethyl-8-(D-ribityl)lumazine => Riboflavin. 2 6,7-Dimethyl-8-(D-ribityl)lumazine <=> Riboflavin + 5-Amino-6-(1-D-ribitylamino)uracil (R00066, EC 2.5.1.9). Catalysed by riboflavin synthase: H9L21_07135.
(8) Riboflavin => FMN. ATP + Riboflavin <=> ADP + FMN (R00549, EC 2.7.1.26). Catalysed by riboflavin kinase / FMN adenylyltransferase: H9L21_09400.
(9) FMN => FAD. ATP + FMN <=> Diphosphate + FAD (R00161, EC 2.7.7.2). Catalysed by riboflavin kinase / FMN adenylyltransferase: H9L21_09400.

[Menaquinone biosynthesis, chorismate (+ polyprenyl-PP) => menaquinol (module M00116, partly present)]
(1) Chorismate <=> Isochorismate (R01717, EC 5.4.4.2). Catalysed by menaquinone-specific isochorismate synthase: H9L21_02065.
(2) Isochorismate => 2-Succinyl-5-enolpyruvyl-6-hydroxy-3-cyclohexene-1-carboxylate. Isochorismate + 2-Oxoglutarate <=> 2-Succinyl-5-enolpyruvyl-6-hydroxy-3-cyclohexene-1-carboxylate + CO2 (R08165, EC 2.2.1.9). Catalysed by 2-succinyl-5-enolpyruvyl-6-hydroxy-3-cyclohexene-1-carboxylate synthase: menD (H9L21_02035).
(3) 2-Succinyl-5-enolpyruvyl-6-hydroxy-3-cyclohexene-1-carboxylate => (1R,6R)-6-Hydroxy-2-succinylcyclohexa-2,4-diene-1-carboxylate. Reaction R08166. No gene is listed for this step.
(4) (1R,6R)-6-Hydroxy-2-succinylcyclohexa-2,4-diene-1-carboxylate => 2-Succinylbenzoate. 2-Succinylbenzoate + H2O <=> (1R,6R)-6-Hydroxy-2-succinylcyclohexa-2,4-diene-1-carboxylate (R04031, EC 4.2.1.113). Catalysed by o-succinylbenzoate synthase: H9L21_02030.
(5) 2-Succinylbenzoate => 2-Succinylbenzoyl-CoA. ATP + 2-Succinylbenzoate + CoA <=> AMP + Diphosphate + 2-Succinylbenzoyl-CoA (R04030, EC 6.2.1.26). Catalysed by o-succinylbenzoate---CoA ligase: H9L21_02020.
(6) 2-Succinylbenzoyl-CoA => 1,4-Dihydroxy-2-naphthoyl-CoA. 2-Succinylbenzoyl-CoA <=> 1,4-Dihydroxy-2-naphthoyl-CoA + H2O (R07263, EC 4.1.3.36). Catalysed by naphthoate synthase: menB (H9L21_13670).
(7) 1,4-Dihydroxy-2-naphthoyl-CoA => 1,4-Dihydroxy-2-naphthoate. 1,4-Dihydroxy-2-naphthoyl-CoA + H2O <=> 1,4-Dihydroxy-2-naphthoate + CoA (R07262, EC 3.1.2.28). Catalysed by 1,4-dihydroxy-2-naphthoyl-CoA hydrolase: H9L21_14880.
(8) 1,4-Dihydroxy-2-naphthoate + all-trans-Polyprenyl diphosphate => Demethylmenaquinol. all-trans-Polyprenyl diphosphate + 1,4-Dihydroxy-2-naphthoate <=> Demethylmenaquinol + Diphosphate + CO2 (R10757, EC 2.5.1.74). Catalysed by 1,4-dihydroxy-2-naphthoate polyprenyltransferase: H9L21_02015.
(9) Demethylmenaquinol => Menaquinol. Demethylmenaquinol + S-Adenosyl-L-methionine <=> Menaquinol + S-Adenosyl-L-homocysteine (R09736, EC 2.1.1.163). Catalysed by demethylmenaquinone methyltransferase / 2-methoxy-6-polyprenyl-1,4-benzoquinol methylase: H9L21_02070.

[Cobalamin biosynthesis, cobyrinate a,c-diamide => cobalamin (module M00122, partly present)]
(1) Cob(II)yrinate a,c diamide => Adenosyl cobyrinate a,c diamide. 2 ATP + 2 Cob(II)yrinate a,c diamide + [Reduced NADPH---hemoprotein reductase] <=> 2 Triphosphate + 2 Adenosyl cobyrinate a,c diamide + [Oxidized NADPH---hemoprotein reductase] (R12184, EC 2.5.1.17). Catalysed by cob(I)alamin adenosyltransferase: H9L21_10405.
(2) Adenosyl cobyrinate a,c diamide => Adenosyl cobyrinate hexaamide. Reaction R05225. No gene is listed for this step.
(3) Adenosyl cobyrinate hexaamide => Adenosyl cobinamide. Reaction R07302. No gene is listed for this step.
(4) Adenosyl cobinamide => Adenosyl cobinamide phosphate. Adenosyl cobinamide + ATP <=> Adenosyl cobinamide phosphate + ADP (R05221, EC 2.7.1.156). Catalysed by adenosylcobinamide kinase / adenosylcobinamide-phosphate guanylyltransferase: H9L21_13590. Alternatively: Adenosyl cobinamide + GTP <=> Adenosyl cobinamide phosphate + GDP (R06558, EC 2.7.1.156). Catalysed by adenosylcobinamide kinase / adenosylcobinamide-phosphate guanylyltransferase: H9L21_13590.
(5) Adenosyl cobinamide phosphate => Adenosine-GDP-cobinamide. Adenosyl cobinamide phosphate + GTP <=> Adenosine-GDP-cobinamide + Diphosphate (R05222, EC 2.7.7.62). Catalysed by adenosylcobinamide kinase / adenosylcobinamide-phosphate guanylyltransferase: H9L21_13590.
(6) New starting compound: Dimethylbenzimidazole => N1-(5-Phospho-alpha-D-ribosyl)-5,6-dimethylbenzimidazole. Nicotinate D-ribonucleotide + Dimethylbenzimidazole <=> Nicotinate + N1-(5-Phospho-alpha-D-ribosyl)-5,6-dimethylbenzimidazole + H+ (R04148, EC 2.4.2.21). Catalysed by nicotinate-nucleotide--dimethylbenzimidazole phosphoribosyltransferase: cobT (H9L21_13575).
(7) N1-(5-Phospho-alpha-D-ribosyl)-5,6-dimethylbenzimidazole => alpha-Ribazole. N1-(5-Phospho-alpha-D-ribosyl)-5,6-dimethylbenzimidazole + H2O <=> alpha-Ribazole + Orthophosphate (R04594, EC 3.1.3.73). Catalysed by ribonuclease H / adenosylcobalamin/alpha-ribazole phosphatase: H9L21_05450.
(8) Adenosine-GDP-cobinamide + alpha-Ribazole => Cobamide coenzyme. Cobamide coenzyme + GMP <=> Adenosine-GDP-cobinamide + alpha-Ribazole (R05223, EC 2.7.8.26). Catalysed by adenosylcobinamide-GDP ribazoletransferase: H9L21_13580.

[De novo pyrimidine biosynthesis, glutamine (+ PRPP) => UMP (module M00051, partly present)]
(1) L-Glutamine => Carbamoyl phosphate. 2 ATP + L-Glutamine + HCO3- + H2O <=> 2 ADP + Orthophosphate + L-Glutamate + Carbamoyl phosphate (R00575, EC 6.3.5.5). Catalysed by carbamoyl-phosphate synthase large subunit: carB (H9L21_07050); carbamoyl-phosphate synthase small subunit: carA (H9L21_07045).
(2) Carbamoyl phosphate => N-Carbamoyl-L-aspartate. Carbamoyl phosphate + L-Aspartate <=> Orthophosphate + N-Carbamoyl-L-aspartate (R01397, EC 2.1.3.2). Catalysed by aspartate carbamoyltransferase catalytic subunit: H9L21_07035.
(3) N-Carbamoyl-L-aspartate => (S)-Dihydroorotate. (S)-Dihydroorotate + H2O <=> N-Carbamoyl-L-aspartate (R01993, EC 3.5.2.3). Catalysed by dihydroorotase: H9L21_07040.
(4) (S)-Dihydroorotate => Orotate. (S)-Dihydroorotate + Quinone <=> Orotate + Hydroquinone (R01868, EC 1.3.5.2). Catalysed by dihydroorotate dehydrogenase: H9L21_02195.
(5) Orotate + 5-Phospho-alpha-D-ribose 1-diphosphate => Orotidine 5'-phosphate. Orotidine 5'-phosphate + Diphosphate <=> Orotate + 5-Phospho-alpha-D-ribose 1-diphosphate (R01870, EC 2.4.2.10). Catalysed by orotate phosphoribosyltransferase: pyrE (H9L21_01100).
(6) Orotidine 5'-phosphate => UMP. Orotidine 5'-phosphate <=> UMP + CO2 (R00965, EC 4.1.1.23). Catalysed by orotidine-5'-phosphate decarboxylase: pyrF (H9L21_07055).

[Pantothenate biosynthesis, valine/L-aspartate => pantothenate (module M00119, partly present)]
(1) L-Valine <=> 3-Methyl-2-oxobutanoic acid. L-Valine + 2-Oxoglutarate <=> 3-Methyl-2-oxobutanoic acid + L-Glutamate (R01214, EC 2.6.1.42). Catalysed by branched-chain amino acid aminotransferase: H9L21_06585, H9L21_09920.
(2) 3-Methyl-2-oxobutanoic acid => 2-Dehydropantoate. 5,10-Methylenetetrahydrofolate + 3-Methyl-2-oxobutanoic acid + H2O <=> Tetrahydrofolate + 2-Dehydropantoate (R01226, EC 2.1.2.11). Catalysed by 3-methyl-2-oxobutanoate hydroxymethyltransferase: panB (H9L21_05510).
(3) 2-Dehydropantoate => (R)-Pantoate. Reaction R02472. No gene is listed for this step.
(4) New starting compound: L-Aspartate => beta-Alanine. L-Aspartate <=> beta-Alanine + CO2 (R00489, EC 4.1.1.11). Catalysed by aspartate 1-decarboxylase: H9L21_01715.
(5) (R)-Pantoate + beta-Alanine => Pantothenate. ATP + (R)-Pantoate + beta-Alanine <=> AMP + Diphosphate + Pantothenate (R02473, EC 6.3.2.1). Catalysed by pantoate--beta-alanine ligase: H9L21_01710.

[Molybdenum cofactor biosynthesis, GTP => molybdenum cofactor (module M00880, partly present)]
(1) GTP => (8S)-3',8-Cyclo-7,8-dihydroguanosine 5'-triphosphate. GTP + S-Adenosyl-L-methionine + Reduced acceptor <=> (8S)-3',8-Cyclo-7,8-dihydroguanosine 5'-triphosphate + 5'-Deoxyadenosine + L-Methionine + Acceptor (R09394, EC 4.1.99.22). Catalysed by GTP 3',8-cyclase: moaA (H9L21_03605).
(2) (8S)-3',8-Cyclo-7,8-dihydroguanosine 5'-triphosphate => Precursor Z. (8S)-3',8-Cyclo-7,8-dihydroguanosine 5'-triphosphate + H2O <=> Precursor Z + Diphosphate (R11372, EC 4.6.1.17). Catalysed by cyclic pyranopterin monophosphate synthase: moaC (H9L21_09640).
(3) Precursor Z => Molybdopterin. Precursor Z + 2 Thiocarboxy-[sulfur-carrier protein] <=> Molybdopterin + 2 Sulfur-carrier protein (R09395, EC 2.8.1.12). Catalysed by molybdopterin synthase catalytic subunit: H9L21_03610.
(4) Molybdopterin => Adenylated molybdopterin. Reaction R09726. No gene is listed for this step.
(5) Adenylated molybdopterin => Molybdoenzyme molybdenum cofactor. Adenylated molybdopterin + Molybdate <=> Molybdoenzyme molybdenum cofactor + AMP + H2O (R09735, EC 2.10.1.1). Catalysed by molybdopterin molybdotransferase: H9L21_03115, H9L21_04175, H9L21_09635.

[C1-unit interconversion, prokaryotes (module M00140, partly present)]
(1) Tetrahydrofolate => 5,10-Methylenetetrahydrofolate. 5,10-Methylenetetrahydrofolate + Glycine + H2O <=> Tetrahydrofolate + L-Serine (R00945, EC 2.1.2.1). Catalysed by glycine hydroxymethyltransferase: H9L21_00205.
(2) 5,10-Methylenetetrahydrofolate <=> 5,10-Methenyltetrahydrofolate. 5,10-Methylenetetrahydrofolate + NADP+ <=> 5,10-Methenyltetrahydrofolate + NADPH (R01220, EC 1.5.1.5). Catalysed by methylenetetrahydrofolate dehydrogenase (NADP+) / methenyltetrahydrofolate cyclohydrolase: H9L21_12925.
(3) 5,10-Methenyltetrahydrofolate <=> 10-Formyltetrahydrofolate. 5,10-Methenyltetrahydrofolate + H2O <=> 10-Formyltetrahydrofolate + H+ (R01655, EC 3.5.4.9). Catalysed by methylenetetrahydrofolate dehydrogenase (NADP+) / methenyltetrahydrofolate cyclohydrolase: H9L21_12925.
(4) 10-Formyltetrahydrofolate => Tetrahydrofolate. Reaction R00943. No gene is listed for this step.

[Further reactions]
* 3-Ketoglutaryl-[acp] methyl ester => 3-Hydroxyglutaryl-[acp] methyl ester. 3-Ketoglutaryl-[acp] methyl ester + NADPH + H+ <=> 3-Hydroxyglutaryl-[acp] methyl ester + NADP+ (R10116, EC 1.1.1.100). Catalysed by 3-oxoacyl-[acyl-carrier protein] reductase: H9L21_08725, H9L21_11705, fabG (H9L21_11720), fabG (H9L21_12320).
* 3-Ketopimeloyl-[acp] methyl ester => 3-Hydroxypimeloyl-[acp] methyl ester. 3-Ketopimeloyl-[acp] methyl ester + NADPH + H+ <=> 3-Hydroxypimeloyl-[acp] methyl ester + NADP+ (R10120, EC 1.1.1.100). Catalysed by 3-oxoacyl-[acyl-carrier protein] reductase: H9L21_08725, H9L21_11705, fabG.
* 4-Amino-2-methyl-5-(phosphooxymethyl)pyrimidine => 4-Amino-5-hydroxymethyl-2-methylpyrimidine diphosphate. ATP + 4-Amino-2-methyl-5-(phosphooxymethyl)pyrimidine <=> ADP + 4-Amino-5-hydroxymethyl-2-methylpyrimidine diphosphate (R04509, EC 2.7.4.7). Catalysed by hydroxymethylpyrimidine kinase / phosphomethylpyrimidine kinase / thiamine-phosphate diphosphorylase: H9L21_14995.
* 4-Amino-5-hydroxymethyl-2-methylpyrimidine diphosphate + 2-(2-Carboxy-4-methylthiazol-5-yl)ethyl phosphate => Thiamin monophosphate. 4-Amino-5-hydroxymethyl-2-methylpyrimidine diphosphate + 2-(2-Carboxy-4-methylthiazol-5-yl)ethyl phosphate <=> Thiamin monophosphate + Diphosphate + CO2 (R10712, EC 2.5.1.3). Catalysed by thiamine-phosphate pyrophosphorylase: thiE (H9L21_14990); hydroxymethylpyrimidine kinase / phosphomethylpyrimidine kinase / thiamine-phosphate diphosphorylase: H9L21_14995.
* Thiamin monophosphate => Thiamin diphosphate. ATP + Thiamin monophosphate <=> ADP + Thiamin diphosphate (R00617, EC 2.7.4.16). Catalysed by thiamine-monophosphate kinase: H9L21_05255.
* 2-Methoxy-6-all-trans-polyprenyl-1,4-benzoquinol => 5-Methoxy-2-methyl-3-(all-trans-polyprenyl)benzene-1,4-diol. S-Adenosyl-L-methionine + 2-Methoxy-6-all-trans-polyprenyl-1,4-benzoquinol <=> S-Adenosyl-L-homocysteine + 5-Methoxy-2-methyl-3-(all-trans-polyprenyl)benzene-1,4-diol (R09737, EC 2.1.1.201). Catalysed by demethylmenaquinone methyltransferase / 2-methoxy-6-polyprenyl-1,4-benzoquinol methylase: H9L21_02070.
* D-Fructose 6-phosphate => D-Mannose 6-phosphate. D-Mannose 6-phosphate <=> D-Fructose 6-phosphate (R00772, EC 5.3.1.8). Catalysed by mannose-6-phosphate isomerase: manA (H9L21_01365).
* D-Mannose 1-phosphate => GDP-mannose. GTP + D-Mannose 1-phosphate <=> Diphosphate + GDP-mannose (R00885, EC 2.7.7.13). Catalysed by mannose-1-phosphate guanylyltransferase: H9L21_09115.
* D-Glucose 1-phosphate => UDP-glucose. UTP + D-Glucose 1-phosphate <=> Diphosphate + UDP-glucose (R00289, EC 2.7.7.9). Catalysed by UTP--glucose-1-phosphate uridylyltransferase: H9L21_03110.
* UDP-glucose => UDP-glucuronate. UDP-glucose + H2O + 2 NAD+ <=> UDP-glucuronate + 2 NADH + 2 H+ (R00286, EC 1.1.1.22). Catalysed by UDPglucose 6-dehydrogenase: H9L21_14720.
* 2-Oxo-3-hydroxy-4-phosphobutanoate <=> O-Phospho-4-hydroxy-L-threonine. O-Phospho-4-hydroxy-L-threonine + 2-Oxoglutarate <=> 2-Oxo-3-hydroxy-4-phosphobutanoate + L-Glutamate (R05085, EC 2.6.1.52). Catalysed by phosphoserine aminotransferase: H9L21_13075.
* Pyridoxine phosphate => Pyridoxal phosphate. Pyridoxine phosphate + Oxygen <=> Hydrogen peroxide + Pyridoxal phosphate (R00278, EC 1.4.3.5). Catalysed by pyridoxamine 5'-phosphate oxidase: pdxH (H9L21_13025).
* Thiamin monophosphate => Thiamine. Thiamin monophosphate + H2O <=> Thiamine + Orthophosphate (R02135, EC 3.1.3.1). Catalysed by alkaline phosphatase: phoA.
* (2S)-2-Phospholactate => (2S)-Lactyl-2-diphospho-5'-guanosine. (2S)-2-Phospholactate + GTP <=> (2S)-Lactyl-2-diphospho-5'-guanosine + Diphosphate (R09397, EC 2.7.7.68). Catalysed by 2-phospho-L-lactate/phosphoenolpyruvate guanylyltransferase: cofC (H9L21_12190).
* (2S)-Lactyl-2-diphospho-5'-guanosine + 7,8-Didemethyl-8-hydroxy-5-deazariboflavin => Coenzyme F420-0. 7,8-Didemethyl-8-hydroxy-5-deazariboflavin + (2S)-Lactyl-2-diphospho-5'-guanosine <=> Coenzyme F420-0 + GMP (R09398, EC 2.7.8.28). Catalysed by LPPG:FO 2-phospho-L-lactate transferase: cofD (H9L21_12200).
* 6-Amino-6-deoxyfutalosine => Futalosine. 6-Amino-6-deoxyfutalosine + H2O <=> Futalosine + Ammonia (R10695, EC 3.5.4.40). Catalysed by aminodeoxyfutalosine deaminase: H9L21_00740.
* 3-Aminopropanal => beta-Alanine. 3-Aminopropanal + NAD+ + H2O <=> beta-Alanine + NADH + H+ (R00904, EC 1.2.1.3). Catalysed by aldehyde dehydrogenase (NAD+): H9L21_12655.
* D-Ribose 5-phosphate + D-Glyceraldehyde 3-phosphate + L-Glutamine => Pyridoxal phosphate. D-Ribose 5-phosphate + D-Glyceraldehyde 3-phosphate + L-Glutamine <=> Pyridoxal phosphate + L-Glutamate + 3 H2O + Orthophosphate (R10089, EC 4.3.3.6). Catalysed by pyridoxal 5'-phosphate synthase pdxS subunit: pdxS (H9L21_06695); pyridoxal 5'-phosphate synthase pdxT subunit: pdxT (H9L21_06725).
* Chorismate => 4-Amino-4-deoxychorismate. Chorismate + L-Glutamine <=> 4-Amino-4-deoxychorismate + L-Glutamate (R01716, EC 2.6.1.85). Catalysed by para-aminobenzoate synthetase component I: H9L21_00580.
* Heme => Heme O. Heme + H2O + trans,trans-Farnesyl diphosphate <=> Heme O + Diphosphate (R07411, EC 2.5.1.141). Catalysed by heme o synthase: H9L21_08595.
* Heme O => Heme A. Heme O + H2O + 2 Acceptor <=> Heme A + 2 Reduced acceptor (R07412, EC 1.17.99.9). Catalysed by heme a synthase: H9L21_08580.
* GTP => 7,8-Dihydroneopterin 3'-triphosphate. GTP + H2O <=> 7,8-Dihydroneopterin 3'-triphosphate + Formate (R00424, EC 3.5.4.16). Catalysed by GTP cyclohydrolase IA: folE.
* 4-Methyl-5-(2-phosphooxyethyl)thiazole + 4-Amino-5-hydroxymethyl-2-methylpyrimidine diphosphate => Thiamin monophosphate. 4-Amino-5-hydroxymethyl-2-methylpyrimidine diphosphate + 4-Methyl-5-(2-phosphooxyethyl)thiazole <=> Diphosphate + Thiamin monophosphate (R03223, EC 2.5.1.3). Catalysed by thiamine-phosphate pyrophosphorylase: thiE; hydroxymethylpyrimidine kinase / phosphomethylpyrimidine kinase / thiamine-phosphate diphosphorylase: H9L21_14995.
* NAD+ => NADP+. ATP + NAD+ <=> ADP + NADP+ (R00104, EC 2.7.1.23). Catalysed by NAD+ kinase: H9L21_09790.
* Dihydrofolate <=> Folate. Dihydrofolate + NAD+ <=> Folate + NADH + H+ (R02235, EC 1.5.1.3). Catalysed by dihydrofolate reductase: H9L21_09310.
* Folate => Tetrahydrofolate. Tetrahydrofolate + 2 NAD+ <=> Folate + 2 NADH + 2 H+ (R00937, EC 1.5.1.3). Catalysed by dihydrofolate reductase: H9L21_09310.
* Tetrahydrofolate <=> THF-L-glutamate. ATP + Tetrahydrofolate + L-Glutamate <=> ADP + Orthophosphate + THF-L-glutamate (R00942, EC 6.3.2.17). Catalysed by dihydrofolate synthase / folylpolyglutamate synthase: H9L21_03685.
* Folate => Tetrahydrofolate. Tetrahydrofolate + 2 NADP+ <=> Folate + 2 NADPH + 2 H+ (R00940, EC 1.5.1.3). Catalysed by dihydrofolate reductase: H9L21_09310.
* Dihydrofolate <=> Folate. Dihydrofolate + NADP+ <=> Folate + NADPH + H+ (R02236, EC 1.5.1.3). Catalysed by dihydrofolate reductase: H9L21_09310.
* 4-Amino-5-hydroxymethyl-2-methylpyrimidine => 4-Amino-2-methyl-5-(phosphooxymethyl)pyrimidine. ATP + 4-Amino-5-hydroxymethyl-2-methylpyrimidine <=> ADP + 4-Amino-2-methyl-5-(phosphooxymethyl)pyrimidine (R03471, EC 2.7.1.49). Catalysed by hydroxymethylpyrimidine kinase / phosphomethylpyrimidine kinase / thiamine-phosphate diphosphorylase: H9L21_14995.
* 5-(2-Hydroxyethyl)-4-methylthiazole => 4-Methyl-5-(2-phosphooxyethyl)thiazole. ATP + 5-(2-Hydroxyethyl)-4-methylthiazole <=> ADP + 4-Methyl-5-(2-phosphooxyethyl)thiazole (R04448, EC 2.7.1.50). Catalysed by hydroxyethylthiazole kinase: thiM (H9L21_14985).
* Enzyme N6-(dihydrolipoyl)lysine <=> Enzyme N6-(lipoyl)lysine. Enzyme N6-(dihydrolipoyl)lysine + NAD+ <=> Enzyme N6-(lipoyl)lysine + NADH + H+ (R07618, EC 1.8.1.4). Catalysed by dihydrolipoyl dehydrogenase: lpdA (H9L21_05735).
* L-Methionine => S-Adenosyl-L-methionine. Orthophosphate + Diphosphate + S-Adenosyl-L-methionine <=> ATP + L-Methionine + H2O (R00177, EC 2.5.1.6). Catalysed by S-adenosylmethionine synthetase: H9L21_07105.
* Nicotinamide => Nicotinate. Nicotinamide + H2O <=> Nicotinate + Ammonia (R01268, EC 3.5.1.19). Catalysed by nicotinamidase/pyrazinamidase: H9L21_11980.
* Nicotinate => Nicotinate D-ribonucleotide. Nicotinate D-ribonucleotide + Diphosphate + ADP + Orthophosphate <=> Nicotinate + 5-Phospho-alpha-D-ribose 1-diphosphate + ATP + H2O + H+ (R01724, EC 6.3.4.21). Catalysed by nicotinate phosphoribosyltransferase: H9L21_11975.
* Cob(I)alamin => Cobamide coenzyme. ATP + Cob(I)alamin <=> Triphosphate + Cobamide coenzyme (R01492, EC 2.5.1.17). Catalysed by cob(I)alamin adenosyltransferase: H9L21_10405.
* 3-(4-Hydroxyphenyl)pyruvate => Homogentisate. 3-(4-Hydroxyphenyl)pyruvate + Oxygen <=> Homogentisate + CO2 (R02521, EC 1.13.11.27). Catalysed by 4-hydroxyphenylpyruvate dioxygenase: hppD (H9L21_09425).
* L-Cysteine => [Enzyme]-S-sulfanylcysteine. [Enzyme]-cysteine + L-Cysteine <=> [Enzyme]-S-sulfanylcysteine + L-Alanine (R07460, EC 2.8.1.7). Catalysed by cysteine desulfurase: H9L21_10090, H9L21_10220.
* Octanoic acid => [Lipoyl-carrier protein E2]-N6-octanoyl-L-lysine. ATP + Octanoic acid + Lipoyl-carrier protein E2 <=> [Lipoyl-carrier protein E2]-N6-octanoyl-L-lysine + AMP + Diphosphate (R12429, EC 6.3.1.20). Catalysed by lipoate---protein ligase: H9L21_00630.
* 7,8-Dihydrobiopterin => Tetrahydrobiopterin. Tetrahydrobiopterin + NADP+ <=> 7,8-Dihydrobiopterin + NADPH + H+ (R11765, EC 1.5.1.3). Catalysed by dihydrofolate reductase: H9L21_09310.
* THF-polyglutamate <=> THF-polyglutamate. ATP + THF-polyglutamate(n) + L-Glutamate <=> ADP + Orthophosphate + THF-polyglutamate(n+1) (R04241, EC 6.3.2.17). Catalysed by dihydrofolate synthase / folylpolyglutamate synthase: H9L21_03685.

[Modules complete in this genome]
* Tetrahydrofolate biosynthesis, GTP => THF (M00126)
* Adenine ribonucleotide biosynthesis, IMP => ADP,ATP (M00049)
* Pyrimidine ribonucleotide biosynthesis, UMP => UDP/UTP,CDP/CTP (M00052)
* NAD biosynthesis, aspartate => quinolinate => NAD (M00115)
* Coenzyme A biosynthesis, pantothenate => CoA (M00120)
* Siroheme biosynthesis, glutamyl-tRNA => siroheme (M00846)
* Lipoic acid biosynthesis, plants and bacteria, octanoyl-ACP => dihydrolipoyl-E2/H (M00881)
* Heme biosynthesis, bacteria, glutamyl-tRNA => coproporphyrin III => heme (M00926)
* Pyridoxal phosphate biosynthesis, R5P + glyceraldehyde-3P + glutamine => pyridoxal-P (M00916)
